One subsystem of AGORA2 Acinetobacter radioresistens SK82, a genome-scale metabolic model of Acinetobacter radioresistens SK82, version 2.01: 5 reactions and 7 genes.

1. Dimethylallyltranstransferase, EC 2.5.1.1
   Dimethylallyl diphosphate + Isopentenyl diphosphate -> Geranyl diphosphate + Diphosphate  (cytosol)
   Genes: unknown genes and ACIRA0001_RS03665 and (WP_005015403.1 or DOM24_RS07030)

2. Geranyltranstransferase, EC 2.5.1.10
   Geranyl diphosphate + Isopentenyl diphosphate -> Farnesyl diphosphate + Diphosphate  (cytosol)
   Genes: unknown genes and ACIRA0001_RS03665 and (DOM24_RS07030 or WP_005015403.1)) or ACIRA0001_RS03665

3. Farnesyltranstransferase (Trans, Trans, Cis-Geranylgeranyl Diphosphate-Generating), EC 2.5.1.-
   Farnesyl diphosphate + Isopentenyl diphosphate -> Diphosphate + trans,trans,cis-Geranylgeranyl diphosphate  (cytosol)
   Genes: ACIRA0001_RS11685

4. Squalene epoxidase (nad[c])
   proton + Nicotinamide adenine dinucleotide - reduced + O2 + squalene -> (S)-2,3-epoxysqualene + Water + Nicotinamide adenine dinucleotide  (cytosol)
   Genes: WP_005015109.1

5. (S)-2,3-epoxysqualene synthase, EC 5.4.99.7
   lanosterol -> (S)-2,3-epoxysqualene  (cytosol)
   Genes: ACIRA0001_RS00540 or WP_005020053.1

Subsystem: Cholesterol metabolism